GCF_001422545 (apachecolab/GEM-Generation-Pipeline): Starch and sucrose metabolism
Organism: an organism or community that the file does not name
10 reactions and 8 genes.
The model file names no subsystems; reactions are grouped by the subsystem or pathway that their identifiers have in BiGG, VMH, KEGG or MetaCyc, so a group may be only a fragment of its pathway.

1. Beta-glucosidase, EC 3.2.1.21, 3.2.1.74
   Cellobiose + H2O <-> 2 D-Glucose  (cytosol)
   Genes: WP_056848698.1
   KEGG R00306, R06104; MetaNetX MNXR96241

2. Maltose 6  phosphate glucosidase, EC 3.2.1.122
   H2O + Maltose 6'-phosphate <-> D-Glucose 6-phosphate + D-Glucose  (cytosol)
   Rhea 20421, 20422; KEGG R00838, R06115; MetaNetX MNXR101336

3. RXN-12960
   ATP + Maltose <-> ADP + H+ + Alpha-maltose 1-phosphate  (cytosol)
   Genes: WP_162237759.1

4. Maltosyltransferase  4 units specific
   2 Alpha-maltose 1-phosphate -> Glycogen 4 units linear glucan + 2 Phosphate  (cytosol)

5. 1 4 alpha glucan branching enzyme  glyg4n   bglyg4n
   Glycogen 4 units linear glucan -> Branching glycogen 4 units  (cytosol)
   Genes: WP_056851720.1

6. Isoamylase
   Branching glycogen 4 units + H2O -> Maltotetraose  (cytosol)

7. Alpha glucosidase, EC 3.2.1.20
   H2O + Maltose -> 2 D-Glucose  (cytosol)
   Genes: WP_056849970.1 or WP_056851719.1
   KEGG R00028; MetaNetX MNXR101350

8. Maltose phosphorylase, EC 2.4.1.8
   Maltose + Phosphate -> Beta D Glucose 1 phosphate + D-Glucose  (cytosol)
   Genes: WP_056850911.1
   Rhea 21116, 21117; KEGG R01555, R06040; MetaNetX MNXR101717

9. PGMT_2
   Beta D Glucose 1 phosphate -> D-Glucose 6-phosphate  (cytosol)
   Genes: WP_056850912.1

10. MNXR86162
   Maltose + Phosphate -> H2O + Maltose 6'-phosphate  (cytosol)
   Genes: WP_056848306.1